L-dopa degradation II (bacterial) in an organism or community that the file does not name
Subsystem of SRR22360817_bin.7 (ParkinsonLab/Chicken_microbiome), a genome-scale metabolic model of an organism or community that the file does not name. It holds 7 reactions and 1 gene.

1. L-Tryptophan decarboxy-lyase, EC 4.1.1.28, 4.1.1.105
   H+ + L-Tryptophan => CO2 + Tryptamine  (cytosol)
   Genes: k141_149694_2306_876

2. L-phenylalanine carboxy-lyase (phenylethylamine-forming), EC 4.1.1.28, 4.1.1.26, 4.1.1.27
   H+ + L-Phenylalanine => CO2 + Phenethylamine  (cytosol)
   Genes: k141_149694_2306_876

3. L-tyrosine carboxy-lyase (tyramine-forming), EC 4.1.1.28, 4.1.1.25
   H+ + L-Tyrosine => CO2 + Tyramine  (cytosol)
   Genes: k141_149694_2306_876

4. L-histidine carboxy-lyase (histamine-forming), EC 4.1.1.28, 4.1.1.26, 4.1.1.27
   H+ + L-Histidine => CO2 + Histamine  (cytosol)
   Genes: k141_149694_2306_876

5. 3,4-Dihydroxy-L-phenylalanine carboxy-lyase, EC 4.1.1.28, 4.1.1.25
   H+ + L-Dopa => CO2 + Dopamine  (cytosol)
   Genes: k141_149694_2306_876

6. 5-Hydroxy-L-tryptophan decarboxy-lyase, EC 4.1.1.28, 4.1.1.26, 4.1.1.27
   H+ + 5-Hydroxy-L-tryptophan => CO2 + Serotonin  (cytosol)
   Genes: k141_149694_2306_876

7. 5-Hydroxykynurenamine decarboxy-lyase, EC 4.1.1.28, 4.1.1.26, 4.1.1.27
   H+ + 5-Hydroxykynurenine => CO2 + 5-Hydroxykynurenamine  (cytosol)
   Genes: k141_149694_2306_876